GCA_042849935.1 (dienerlab/2026_strain_course): L-lactaldehyde degradation (anaerobic)
Organism: an organism or community that the file does not name
4 reactions and 4 genes.

- NAD + 1,2-Ethanediol <=> H+ + NADH + Glycolaldehyde in the cytosol. 1,2-Ethanediol:NAD+ oxidoreductase (EC 1.1.1.77), encoded by BAABZL010000001_1_1626 or BAABZL010000001_1_4303 or BAABZL010000001_1_5797 or BAABZL010000001_1_5799.
- NAD + 1,2-Propanediol <=> H+ + NADH + L-Lactaldehyde in the cytosol. Propane-1,2-diol:NAD+ oxidoreductase (EC 1.1.1.77), encoded by BAABZL010000001_1_1626 or BAABZL010000001_1_4303 or BAABZL010000001_1_5797 or BAABZL010000001_1_5799.
- NAD + (2S)-propane-1,2-diol <=> H+ + NADH + L-Lactaldehyde in the cytosol. (S)-Propane-1,2-diol:NAD+ oxidoreductase (EC 1.1.1.77), encoded by BAABZL010000001_1_1626 or BAABZL010000001_1_4303 or BAABZL010000001_1_5797 or BAABZL010000001_1_5799.
- NAD + (R)-1,2-Propanediol <=> H+ + NADH + D-Lactaldehyde in the cytosol. (R)-Propane-1,2-diol:NAD+ oxidoreductase (EC 1.1.1.77), encoded by BAABZL010000001_1_1626 or BAABZL010000001_1_4303 or BAABZL010000001_1_5797 or BAABZL010000001_1_5799.